One subsystem of 2016_01_11_model (marichards/methanococcus), a genome-scale metabolic model of an organism or community that the file does not name: 6 reactions and 4 genes.

1. Seryl-tRNA synthetase (selenocysteine), EC 6.1.1.11
   ATP + L-Serine + tRNA(SeCys) <=> PPi + AMP + L-Seryl-tRNA(Sec)  (cytosol)
   Genes: mmp0879

2. L-seryl-tRNA(Sec) kinase, EC 2.7.1.-
   ATP + L-Seryl-tRNA(Sec) <=> ADP + O-Phosphoseryl-tRNA(Sec)  (cytosol)
   Genes: mmp1490

3. O-phosphoseryl-tRNA(Sec) selenium transferase, EC 2.9.1.-
   3 H+ + Selenophosphate + O-Phosphoseryl-tRNA(Sec) <=> PPi + L-Selenocysteinyl-tRNA(Sec)  (cytosol)
   Genes: mmp0595

4. rxn11950
   L-Selenocysteinyl-tRNA(Sec) <=> Selenoprotein  (cytosol)

5. Hydrogen selenide:NADP+ oxidoreductase, EC 1.8.1.-
   3 H2O + 3 NADP + Selenide <=> 3 H+ + 3 NADPH + Selenite  (cytosol)
   Genes: mmp0959

6. Selenite:NADP+ oxidoreductase, EC 1.97.1.9
   H2O + NADP + Selenite <=> NADPH + Selenate  (cytosol)

Genes: mmp0879, mmp1490, mmp0595, mmp0959

Subsystem: Selenocysteine metabolism